One subsystem of Nostoc-punctiforme (paromita98/RECONSTRUCTION-OF-GENOME-SCALE-METABOLIC-MODEL), a genome-scale metabolic model of Nostoc punctiforme: 19 reactions and 3 genes.

- Phosphate + Acetyl-CoA ⇌ CoA + Acetylphosphate in the cytosol. acetyl-CoA:phosphate acetyltransferase (EC 2.3.1.8), no gene assigned. KEGG R00230; MetaNetX MNXR103319.
- ATP + Acetate ⇌ ADP + Acetylphosphate in the cytosol. ATP:acetate phosphotransferase (EC 2.7.2.1), encoded by NC_010628_1_6039825_6041033. KEGG R00315; MetaNetX MNXR95269.
- NAD + Ethanol ⇌ H+ + NADH + Acetaldehyde in the cytosol. Ethanol:NAD+ oxidoreductase (EC 1.1.1.1), encoded by NC_010628_1_7714506_7713340. KEGG R00754; MetaNetX MNXR95725.
- NAD + Glycerol ⇌ H+ + NADH + D-Glyceraldehyde in the cytosol. Glycerol:NAD+ oxidoreductase (EC 1.1.1.1), encoded by NC_010628_1_2990710_2989949 or NC_010628_1_7714506_7713340. KEGG R01036; MetaNetX MNXR95709.
- NAD + Retinol ⇌ H+ + NADH + Retinal in the cytosol. Retinol:NAD+ oxidoreductase (EC 1.1.1.1), encoded by NC_010628_1_7714506_7713340. KEGG R02124; MetaNetX MNXR103439.
- H+ + NADH + Propanal ⇌ NAD + Optal in the cytosol. Propane-1,3-diol:NAD+ 1-oxidoreductase (EC 1.1.1.1), encoded by NC_010628_1_7714506_7713340. KEGG R02377; MetaNetX MNXR95727.
- NAD + 2-phenylethanol ⇌ H+ + NADH + alpha-Tolualdehyde in the cytosol. Phenylethylalcohol:NAD+ oxidoreductase (EC 1.1.1.1), encoded by NC_010628_1_7714506_7713340. KEGG R02611; MetaNetX MNXR95722.
- NAD + Tyrosol ⇌ H+ + NADH + 4-Hydroxyphenylacetaldehyde in the cytosol. 4-Hydroxyphenylethanol:NAD+ oxidoreductase (EC 1.1.1.1), encoded by NC_010628_1_7714506_7713340. KEGG R04304; MetaNetX MNXR108795.
- NAD + 5beta-Cholestane-3alpha,7alpha,26-triol ⇌ H+ + NADH + 3alpha,7alpha-Dihydroxy-5beta-cholestan-26-al in the cytosol. rxn03282 (EC 1.1.1.1), encoded by NC_010628_1_7714506_7713340. KEGG R04805; MetaNetX MNXR109129.
- NAD + 3,4-Dihydroxyphenylethyleneglycol ⇌ H+ + NADH + 3,4-Dihydroxymandelaldehyde in the cytosol. 3,4-Dihydroxyphenylethyleneglycol:NAD+ oxidoreductase (EC 1.1.1.1), encoded by NC_010628_1_7714506_7713340. KEGG R04880; MetaNetX MNXR94833.
- NAD + Isoamyl alcohol ⇌ H+ + NADH + 3-Methylbutanal in the cytosol. 3-Methylbutanol:NAD(P) oxidoreductase (EC 1.1.1.1), encoded by NC_010628_1_7714506_7713340. MetaNetX MNXR95720.
- NAD + 1-Naphthalenemethanol ⇌ H+ + NADH + 1-Naphthaldehyde in the cytosol. 1-hydroxymethylnaphthalene:NAD+ oxidoreductase (EC 1.1.1.1), encoded by NC_010628_1_7714506_7713340. KEGG R06917; MetaNetX MNXR110642.
- NAD + (2-Naphthyl)methanol ⇌ H+ + NADH + 2-Naphthaldehyde in the cytosol. (2-naphthyl)methanol:NAD+ oxidoreductase (EC 1.1.1.1), encoded by NC_010628_1_7714506_7713340. KEGG R06927; MetaNetX MNXR110652.
- H+ + NADH + Chloral hydrate → H2O + NAD + Trichloroethanol in the cytosol. Trichloroethanol:NAD+ oxidoreductase (EC 1.1.1.1), encoded by NC_010628_1_7714506_7713340. KEGG R07105; MetaNetX MNXR110813.
- H+ + NADH + Aldophosphamide ⇌ NAD + Alcophosphamide in the cytosol. alcophosphamide:NAD+ oxidoreductase (EC 1.1.1.1), encoded by NC_010628_1_7714506_7713340. KEGG R08281; MetaNetX MNXR111836.
- NAD + 2-Phenyl-1,3-propanediol monocarbamate ⇌ H+ + NADH + 3-Carbamoyl-2-phenylpropionaldehyde in the cytosol. 2-phenyl-1,3-propanediol monocarbamate:NAD+ oxidoreductase (EC 1.1.1.1), encoded by NC_010628_1_7714506_7713340. KEGG R08306; MetaNetX MNXR111858.
- NAD + 4-Hydroxy-5-phenyltetrahydro-1,3-oxazin-2-one ⇌ H+ + NADH + 5-Phenyl-1,3-oxazinane-2,4-dione in the cytosol. 4-hydroxy-5-phenyltetrahydro-1,3-oxazin-2-one:NAD+ oxidoreductase (EC 1.1.1.1), encoded by NC_010628_1_7714506_7713340. KEGG R08310; MetaNetX MNXR111862.
- NAD + trans-3-Chloro-2-propene-1-ol ⇌ H+ + NADH + 3-Chloroallyl aldehyde in the cytosol. trans-3-Chloro-2-propene-1-ol:NAD+ oxidoreductase (EC 1.1.1.1), encoded by NC_010628_1_7714506_7713340. KEGG R05233; MetaNetX MNXR109409.
- NAD + cis-3-Chloro-2-propene-1-ol ⇌ H+ + NADH + cis-3-Chloroallyl aldehyde in the cytosol. cis-3-Chloro-2-propene-1-ol:NAD+ oxidoreductase (EC 1.1.1.1), encoded by NC_010628_1_7714506_7713340. KEGG R05234; MetaNetX MNXR109410.

Subsystem: ethanolamine utilization